Rhodosporidium toruloides-GEM_v1.3.0 (SysBioChalmers/MESBcourse): Nicotinate and nicotinamide metabolism
Organism: Rhodotorula toruloides NP11
26 reactions and 15 genes.

reaction | equation | compartment | EC | gene rule | PMID
r_0076: 5'-nucleotidase (CMP) | CMP + H2O => cytidine + phosphate | cytoplasm | 3.1.3.- | RHTO_07849 | -
r_0078: 5'-nucleotidase (UMP) | H2O + UMP => phosphate + uridine | cytoplasm | 3.1.3.- | RHTO_07849 | -
r_4045: uridine hydrolase | H2O + uridine => D-ribose + uracil | cytoplasm | 3.2.2.3 | RHTO_04784 | -
r_0764: NAD diphosphatase | H2O + NAD => AMP + 2 H+ + NMN | peroxisome | 3.6.1.22 | RHTO_04835 | -
r_0765: NAD kinase | ATP + NAD => ADP + H+ + NADP(+) | cytoplasm | 2.7.1.23, 2.7.1.86 | RHTO_06947 | -
r_1023: succinate-semialdehyde dehydrogenase (NADP) | H2O + NADP(+) + succinic semialdehyde => 2 H+ + NADPH + succinate | cytoplasm | 1.2.1.16 | RHTO_02062 | -
r_0766: NAD kinase | ATP + NAD => ADP + H+ + NADP(+) | mitochondrion | 2.7.1.23, 2.7.1.86 | RHTO_06947 | -
r_0767: NAD nucleosidase nuclear | H2O + NAD => ADP-ribose + H+ + nicotinamide | nucleus | 3.5.1.- | RHTO_00803 or RHTO_05957 | -
r_0769: NAD synthase | ATP + deamido-NAD(+) + H2O + L-glutamine <=> AMP + diphosphate + H+ + L-glutamate + NAD | nucleus | 6.3.5.1 | RHTO_04235 | -
r_0771: NADH kinase | ATP + NADH => ADP + H+ + NADPH | cytoplasm | 2.7.1.23, 2.7.1.86 | RHTO_06947 | -
r_0772: NADH kinase mitochondrial | ATP + NADH => ADP + H+ + NADPH | mitochondrion | 2.7.1.23, 2.7.1.86 | RHTO_06947 | -
r_0775: NAPRtase | H+ + nicotinate + PRPP => diphosphate + nicotinic acid D-ribonucleotide | mitochondrion | 6.3.4.21 | RHTO_06843 | -
r_0784: nicotinamide-nucleotide adenylyltransferase | ATP + H+ + NMN => diphosphate + NAD | nucleus | 2.7.7.1, 2.7.7.18 | RHTO_06715 | -
r_0786: nicotinate-nucleotide diphosphorylase (carboxylating) | 2 H+ + PRPP + quinolinate => CO2 + diphosphate + nicotinic acid D-ribonucleotide | cytoplasm | 2.4.2.19 | RHTO_06810 | -
r_0785: nicotinate-nucleotide adenylyltransferase | ATP + H+ + nicotinic acid D-ribonucleotide => deamido-NAD(+) + diphosphate | cytoplasm | 2.7.7.1, 2.7.7.18 | RHTO_06715 | -
r_0768: NAD synthase | ATP + deamido-NAD(+) + H2O + L-glutamine => AMP + diphosphate + H+ + L-glutamate + NAD | cytoplasm | 6.3.5.1 | RHTO_04235 | -
r_0787: nicotinate-nucleotide diphosphorylase (carboxylating) | 2 H+ + PRPP + quinolinate => CO2 + diphosphate + nicotinic acid D-ribonucleotide | mitochondrion | 2.4.2.19 | RHTO_06810 | -
r_0943: purine-nucleoside phosphorylase | nicotinamide ribose + phosphate => alpha-D-ribose 1-phosphate(2-) + H+ + nicotinamide | cytoplasm | 2.4.2.1, 2.4.2.28, 3.2.2.3 | RHTO_04784 and RHTO_05934 and RHTO_05997 | -
r_0949: guanosine phosphorylase | guanosine + phosphate <=> alpha-D-ribose 1-phosphate(2-) + guanine | cytoplasm | 2.4.2.1 | RHTO_05997 | -
r_0951: inosine phosphorylase | inosine + phosphate <=> alpha-D-ribose 1-phosphate(2-) + hypoxanthine | cytoplasm | 2.4.2.1 | RHTO_05997 | -
y200010: purine-nucleoside phosphorylase (nicotinate) | nicotinate D-ribonucleoside + phosphate <=> alpha-D-ribose 1-phosphate(2-) + H+ + nicotinate | cytoplasm | 2.4.2.1 | RHTO_05997 | -
r_0774: NAPRtase | H+ + nicotinate + PRPP => diphosphate + nicotinic acid D-ribonucleotide | cytoplasm | 6.3.4.21 | RHTO_06843 | -
r_0781: nicotinamidase | H2O + nicotinamide => ammonium + nicotinate | cytoplasm | 3.5.1.19 | RHTO_01315 | -
r_0950: guanosine phosphorylase | guanosine + phosphate <=> alpha-D-ribose 1-phosphate(2-) + guanine | mitochondrion | 2.4.2.1 | RHTO_05997 | -
r_0983: ribosylnicotinamide kinase | ATP + nicotinamide ribose => ADP + H+ + NMN | cytoplasm | 2.7.1.173, 2.7.1.22 | RHTO_08012 | -
r_0783: nicotinamide-nucleotide adenylyltransferase | ATP + H+ + NMN => diphosphate + NAD | cytoplasm | 2.7.7.1, 2.7.7.18 | RHTO_06715 | -

Genes: RHTO_07849, RHTO_04835, RHTO_06947, RHTO_00803, RHTO_05957, RHTO_04235, RHTO_06843, RHTO_01315, RHTO_06715, RHTO_06810, RHTO_04784, RHTO_05934, RHTO_05997, RHTO_08012, RHTO_02062